One subsystem of Model Exported from COBRA Toolbox (hongzhonglu/yeast_GEM_multi_omics_analysis), a genome-scale metabolic model of Saccharomyces cerevisiae S288C: 10 reactions and 10 genes.

1. 2-dehydropantoate 2-reductase
   2-dehydropantoate + H+ + NADPH => (R)-pantoate + NADP(+)  (cytoplasm)
   Genes: PAN5 [YHR063C]

2. pantothenate synthase
   (R)-pantoate + ATP + beta-alanine => (R)-pantothenate + AMP + diphosphate + H+  (cytoplasm)
   Genes: PAN6 [YIL145C]

3. pantothenate kinase
   (R)-pantothenate + ATP => (R)-4'-phosphopantothenic acid + ADP + H+  (cytoplasm)
   Genes: CAB1 [YDR531W]

4. phosphopantothenate-cysteine ligase
   (R)-4'-phosphopantothenic acid + CTP + L-cysteine => CMP + diphosphate + H+ + N-[(R)-4-phosphonopantothenoyl]-L-cysteine  (cytoplasm)
   Genes: CAB2 [YIL083C]

5. phosphopantothenoylcysteine decarboxylase
   H+ + N-[(R)-4-phosphonopantothenoyl]-L-cysteine => CO2 + pantetheine 4'-phosphate  (cytoplasm)
   Genes: CAB3 [YKL088W] and SIS2 [YKR072C] and VHS3 [YOR054C]

6. pantetheine-phosphate adenylyltransferase
   ATP + H+ + pantetheine 4'-phosphate => 3'-dephospho-CoA + diphosphate  (cytoplasm)
   Genes: CAB4 [YGR277C]

7. dephospho-CoA kinase
   3'-dephospho-CoA + ATP => ADP + CoA + H+  (cytoplasm)
   Genes: CAB5 [YDR196C]

8. 3-methyl-2-oxobutanoate hydroxymethyltransferase
   3-methyl-2-oxobutanoate + 5,10-methylenetetrahydrofolate + H2O => 2-dehydropantoate + THF  (cytoplasm)
   Genes: ECM31 [YBR176W]

9. panthetheine-phosphate adenylyltransferase
   ATP + H+ + pantetheine 4'-phosphate => 3'-dephospho-CoA + diphosphate  (cytoplasm)

10. dephospho-CoA kinase
   3'-dephospho-CoA + ATP => ADP + CoA + H+  (cytoplasm)
   Genes: CAB5 [YDR196C]

Subsystem: Pantothenate and coa biosynthesis